One subsystem of Oscillatoria-nigro-viridis (paromita98/RECONSTRUCTION-OF-GENOME-SCALE-METABOLIC-MODEL), a genome-scale metabolic model of an organism or community that the file does not name: 28 reactions and 8 genes.

reaction | equation | compartment | EC | gene rule | PMID
2-phospho-D-glycerate hydro-lyase (phosphoenolpyruvate-forming) | 2-Phospho-D-glycerate ⇌ H2O + Phosphoenolpyruvate | cytosol | 4.2.1.11 | NC_019729_1_5666461_5667729 | -
ATP:pyruvate 2-O-phosphotransferase | H+ + ADP + Phosphoenolpyruvate → Pyruvate + ATP | cytosol | 2.7.1.40 | NC_019729_1_4642957_4641227 | -
GTP:pyruvate 2-O-phosphotransferase | H+ + Phosphoenolpyruvate + GDP → Pyruvate + GTP | cytosol | 2.7.1.40 | NC_019729_1_4642957_4641227 | -
CTP:pyruvate 2-O-phosphotransferase | H+ + Phosphoenolpyruvate + CDP → Pyruvate + CTP | cytosol | 2.7.1.40 | NC_019729_1_4642957_4641227 | -
UTP:pyruvate 2-O-phosphotransferase | H+ + UDP + Phosphoenolpyruvate → Pyruvate + UTP | cytosol | 2.7.1.40 | NC_019729_1_4642957_4641227 | -
ITP:pyruvate 2-O-phosphotransferase | H+ + Phosphoenolpyruvate + IDP → Pyruvate + ITP | cytosol | 2.7.1.40 | NC_019729_1_4642957_4641227 | -
dATP:pyruvate 2-O-phosphotransferase | H+ + Phosphoenolpyruvate + dADP → Pyruvate + dATP | cytosol | 2.7.1.40 | NC_019729_1_4642957_4641227 | -
dGTP:pyruvate 2-O-phosphotransferase | H+ + Phosphoenolpyruvate + dGDP → Pyruvate + dGTP | cytosol | 2.7.1.40 | NC_019729_1_4642957_4641227 | -
NTP:pyruvate O2-phosphotransferase | H+ + Phosphoenolpyruvate + NDP → Pyruvate + NTP | cytosol | 2.7.1.40 | NC_019729_1_4642957_4641227 | -
2-Phospho-D-glycerate 2,3-phosphomutase | 2-Phospho-D-glycerate ⇌ 3-Phosphoglycerate | cytosol | 5.4.2.12 | NC_019729_1_1617412_1618938 | -
3-Phospho-D-erythronate hydro-lyase | 3-Phospho-D-erythronate ⇌ H2O + Phosphoenol-4-deoxy-3-tetrulosonate | cytosol | 4.2.1.11 | NC_019729_1_5666461_5667729 | -
Ribulose Phosphate 3 Epimerase | L-ribulose-5-phosphate ⇌ L-Xylulose 5-phosphate | cytosol | 5.1.3.1 | NC_019729_1_7405160_7404474 | -
3-phospho-D-glycerate carboxy-lyase (dimerizing; D-ribulose-1,5-bisphosphate-forming) | H2O + CO2 + D-Ribulose 1,5-bisphosphate → 2 H+ + 2 3-Phosphoglycerate | cytosol | 4.1.1.39 | NC_019729_1_6951562_6952968 | -
D-ribose-5-phosphate aldose-ketose-isomerase | ribose-5-phosphate ⇌ D-Ribulose5-phosphate | cytosol | 5.3.1.6 | - | -
ATP:D-ribulose-5-phosphate 1-phosphotransferase | ATP + D-Ribulose5-phosphate → H+ + D-Ribulose 1,5-bisphosphate + ADP | cytosol | 2.7.1.19 | NC_019729_1_7005259_7006260 | -
D-Ribulose 1,5-bisphosphate oxygenase | O2 + D-Ribulose 1,5-bisphosphate → 2 H+ + 3-Phosphoglycerate + 2-Phosphoglycolate | cytosol | 4.1.1.39 | NC_019729_1_6951562_6952968 | -
D-Ribulose-5-phosphate 3-epimerase | D-Ribulose5-phosphate ⇌ D-Xylulose5-phosphate | cytosol | 5.1.3.1 | NC_019729_1_7405160_7404474 | -
D-Fructose 6-phosphate:D-glyceraldehyde-3-phosphate glycolaldehyde transferase | D-fructose-6-phosphate + Glyceraldehyde3-phosphate ⇌ D-Xylulose5-phosphate + D-Erythrose4-phosphate | cytosol | 2.2.1.1 | NC_019729_1_7470915_7468918 | -
Sedoheptulose-7-phosphate:D-glyceraldehyde-3-phosphate glycolaldehyde transferase | Glyceraldehyde3-phosphate + Sedoheptulose7-phosphate ⇌ ribose-5-phosphate + D-Xylulose5-phosphate | cytosol | 2.2.1.1 | NC_019729_1_7470915_7468918 | -
sedoheptulose-7-phosphate:D-glyceraldehyde-3-phosphate glycolaldehydetransferase | ribose-5-phosphate + Aminofructose 6-phosphate ⇌ Sedoheptulose7-phosphate + Iminoerythrose 4-phosphate | cytosol | 2.2.1.1 | NC_019729_1_7470915_7468918 | -
sedoheptulose-7-phosphate:D-glyceraldehyde-3-phosphate glyceronetransferase | Glyceraldehyde3-phosphate + Sedoheptulose7-phosphate ⇌ D-fructose-6-phosphate + D-Erythrose4-phosphate | cytosol | 2.2.1.2 | NC_019729_1_3285967_3287076 | -
beta-D-Fructose 6-phosphate:D-glyceraldehyde-3-phosphate glycolaldehyde transferase | Glyceraldehyde3-phosphate + 6-O-phosphonato-beta-D-fructofuranose ⇌ D-Xylulose5-phosphate + D-Erythrose4-phosphate | cytosol | 2.2.1.1 | NC_019729_1_7470915_7468918 | -
D-xylulose-5-phosphate:thiamin diphosphate glycolaldehydetransferase | TPP + D-Xylulose5-phosphate ⇌ Glyceraldehyde3-phosphate + 2-(1,2-Dihydroxyethyl)-TPP | cytosol | 2.2.1.1 | NC_019729_1_7470915_7468918 | -
Sedoheptulose-7-phosphate:D-glyceraldehyde-3-phosphate glycolaldehyde transferase | Glyceraldehyde3-phosphate + Sedoheptulose7-phosphate ⇌ D-Xylulose5-phosphate + alpha-D-Ribose 5-phosphate | cytosol | 2.2.1.1 | NC_019729_1_7470915_7468918 | -
D-ribose-5-phosphate aldose-ketose-isomerase | alpha-D-Ribose 5-phosphate ⇌ D-Ribulose5-phosphate | cytosol | 5.3.1.6 | - | -
sedoheptulose-7-phosphate:D-glyceraldehyde-3-phosphate glycolaldehydetransferase | Aminofructose 6-phosphate + alpha-D-Ribose 5-phosphate ⇌ Sedoheptulose7-phosphate + Iminoerythrose 4-phosphate | cytosol | 2.2.1.1 | NC_019729_1_7470915_7468918 | -
D-Sedoheptulose-7-phosphate:thiamin diphosphate glycolaldehydetransferase | TPP + Sedoheptulose7-phosphate ⇌ ribose-5-phosphate + 2-(1,2-Dihydroxyethyl)-TPP | cytosol | 2.2.1.1 | NC_019729_1_7470915_7468918 | -
D-Sedoheptulose-7-phosphate:thiamin diphosphate glycolaldehydetransferase | TPP + Sedoheptulose7-phosphate ⇌ 2-(1,2-Dihydroxyethyl)-TPP + alpha-D-Ribose 5-phosphate | cytosol | 2.2.1.1 | NC_019729_1_7470915_7468918 | -

Subsystem: Rubisco shunt